Starch and sucrose metabolism in Prevotella sp. CAG:279
Subsystem of 1262924.0 (lanl/friendlyNets), a genome-scale metabolic model of Prevotella sp. CAG:279. It holds 7 reactions and 8 genes.
The model file names no subsystems; reactions are grouped by the subsystem or pathway that their identifiers have in BiGG, VMH, KEGG or MetaCyc, so a group may be only a fragment of its pathway.

1. Maltose:phosphate 1-beta-D-glucosyltransferase, EC 2.4.1.8
   Phosphate + Maltose ⇌ beta-D-Glucose 1-phosphate + D-Glucose  (cytosol)
   Genes: CDE40462.1

2. Amylomaltase (maltotetraose), EC 2.4.1.25, 2.4.1.8, 3.2.1.20
   Maltose + Maltotetraose ⇌ D-Glucose + Maltopentaose  (cytosol)
   Genes: CDE41175.1

3. Amylomaltase (maltopentaose), EC 2.4.1.25, 2.4.1.8, 3.2.1.20
   Maltose + Maltopentaose ⇌ Maltohexaose + D-Glucose  (cytosol)
   Genes: CDE41175.1

4. Amylomaltase (maltotriose), EC 2.4.1.25, 2.4.1.8, 3.2.1.20
   Amylotriose + Maltose ⇌ D-Glucose + Maltotetraose  (cytosol)
   Genes: CDE41175.1

5. beta-D-Glucose 1-phosphate 1,6-phosphomutase, EC 5.4.2.6
   beta-D-Glucose 1-phosphate ⇌ beta-D-Glucose 6-phosphate  (cytosol)
   Genes: CDE40936.1

6. cellobiose glucohydrolase, EC 3.2.1.21, 3.2.1.74
   CELB + H2O → 2 D-Glucose  (cytosol)
   Genes: CDE41947.1 or CDE41079.1 or CDE40041.1 or CDE41262.1

7. sucrose:phosphate alpha-D-glucosyltransferase, EC 2.4.1.7
   Sucrose + Phosphate ⇌ D-Fructose + Glucose-1-phosphate  (cytosol)
   Genes: CDE40379.1